Inorganic Ion Transport and Metabolism in an organism or community that the file does not name
Subsystem of E_limosum (behzadk/ParaGEM), a genome-scale metabolic model of an organism or community that the file does not name. It holds 28 reactions and 19 genes.
The model file names no subsystems; reactions are grouped by the subsystem or pathway that their identifiers have in BiGG, VMH, KEGG or MetaCyc, so a group may be only a fragment of its pathway.

1. Chloride transport out via proton antiport (2:1) (periplasm)
   H+ [cytosol] + 2 Chloride [periplasm] => 2 Chloride [cytosol] + H+ [periplasm]
   Genes: DSM20543_00812

2. Potassium ABC transporter (periplasm), EC 3.6.3.12
   ATP [cytosol] + H2O [cytosol] + Potassium [periplasm] => ADP [cytosol] + H+ [cytosol] + Potassium [cytosol] + Phosphate [cytosol]
   Genes: DSM20543_01657 and DSM20543_01658 and DSM20543_01659

3. Potassium transport in via proton symport (periplasm)
   H+ [periplasm] + Potassium [periplasm] => H+ [cytosol] + Potassium [cytosol]
   Genes: DSM20543_02414 or DSM20543_04101

4. Magnesium (Mg+2) ABC transporter (ubtake, periplasm), EC 3.6.3.2
   ATP [cytosol] + H2O [cytosol] + Magnesium [periplasm] => ADP [cytosol] + H+ [cytosol] + Magnesium [cytosol] + Phosphate [cytosol]
   Genes: DSM20543_01598 or DSM20543_03006 or DSM20543_03008 or DSM20543_03523

5. Nitrious oxide transport (diffusion)
   Nitrous oxide [periplasm] <=> Nitrous oxide [cytosol]
   Genes: none (spontaneous)

6. Ammonia reversible transport (periplasm)
   Ammonium [periplasm] <=> Ammonium [cytosol]
   Genes: none (spontaneous)

7. Phosphate transport via ABC system (uptake, periplasm), EC 3.6.3.27
   ATP [cytosol] + H2O [cytosol] + Phosphate [periplasm] => ADP [cytosol] + H+ [cytosol] + 2 Phosphate [cytosol]

8. Salmochelin S4 Fe III transport via ABC system periplasm
   ATP [cytosol] + H2O [cytosol] + Salmochelin-S4-Fe-III [periplasm] => ADP [cytosol] + H+ [cytosol] + Phosphate [cytosol] + Salmochelin-S4-Fe-III [cytosol]

9. Salmochelin S4 Fe III reduction Fe III unloading
   FADH2 + 2 Salmochelin-S4-Fe-III => FAD + 2 Fe2+ + 2 H+ + 2 Salmochelin-S4  (cytosol)

10. Iron (Fe+2) transport out via proton antiport (periplasm)
   Fe2+ [cytosol] + H+ [periplasm] => H+ [cytosol] + Fe2+ [periplasm]
   Genes: DSM20543_00017

11. Iron (II) transport via ABC system (periplasm)
   ATP [cytosol] + H2O [cytosol] + Fe2+ [periplasm] => ADP [cytosol] + Fe2+ [cytosol] + H+ [cytosol] + Phosphate [cytosol]
   Genes: DSM20543_00340 or DSM20543_01885

12. Iron (+2) transport in via permease (no H+)
   Fe2+ [periplasm] => Fe2+ [cytosol]
   Genes: DSM20543_02765

13. Salmochelin S4 transport secretion periplasm
   H+ [periplasm] + Salmochelin-S4 [periplasm] => H+ [cytosol] + Salmochelin-S4 [extracellular space]

14. Cadmium (Cd+2) transport out via proton antiport (periplasm)
   Cadmium [cytosol] + H+ [periplasm] => H+ [cytosol] + Cadmium [periplasm]
   Genes: DSM20543_00017

15. Cadmium (+2) transport in via permease (no H+)
   Cadmium [periplasm] => Cadmium [cytosol]
   Genes: DSM20543_02765

16. Cobalt (Co+2) transport out via proton antiport (periplasm)
   Co2+ [cytosol] + H+ [periplasm] => H+ [cytosol] + Co2+ [periplasm]
   Genes: DSM20543_00017

17. Cobalt transport in via permease (no H+)
   Co2+ [periplasm] => Co2+ [cytosol]
   Genes: DSM20543_02765

18. Copper (Cu+2) ABC transporter (periplasm), EC 3.6.3.4
   ATP [cytosol] + Cu2+ [cytosol] + H2O [cytosol] => ADP [cytosol] + H+ [cytosol] + Phosphate [cytosol] + Cu2+ [periplasm]
   Genes: DSM20543_02148

19. Copper transport in via permease (no H+)
   Cu2+ [periplasm] => Cu2+ [cytosol]
   Genes: DSM20543_02765

20. Manganese (Mn+2) transport out via proton antiport (periplasm)
   Mn2+ [cytosol] + H+ [periplasm] => H+ [cytosol] + Mn2+ [periplasm]
   Genes: DSM20543_00017

21. Manganese transport in via permease (no H+)
   Mn2+ [periplasm] => Mn2+ [cytosol]
   Genes: DSM20543_02765

22. Manganese Mn2 transport via ABC system periplasm, EC 3.6.3.35
   ATP [cytosol] + H2O [cytosol] + Mn2+ [periplasm] => ADP [cytosol] + H+ [cytosol] + Mn2+ [cytosol] + Phosphate [cytosol]
   Genes: DSM20543_03768 and DSM20543_03769 and DSM20543_03770

23. Nickle (Ni+2) transport out via proton antiport (periplasm)
   Nickel [cytosol] + H+ [periplasm] => H+ [cytosol] + Nickel [periplasm]
   Genes: DSM20543_00017

24. Nickel transport via ABC system (uptake, periplasm), EC 3.6.3.24
   ATP [cytosol] + H2O [cytosol] + Nickel [periplasm] => ADP [cytosol] + H+ [cytosol] + Nickel [cytosol] + Phosphate [cytosol]
   Genes: DSM20543_03008 or DSM20543_03523

25. Zinc (Zn+2) ABC transporter, efflux (periplasm), EC 3.6.3.5
   ATP [cytosol] + H2O [cytosol] + Zinc [cytosol] => ADP [cytosol] + H+ [cytosol] + Phosphate [cytosol] + Zinc [periplasm]
   Genes: DSM20543_02730

26. Zinc transport in via permease (no H+)
   Zinc [periplasm] => Zinc [cytosol]
   Genes: DSM20543_02765

27. Zinc (Zn+2) transport out via proton antiport (periplasm)
   Zinc [cytosol] + H+ [periplasm] => H+ [cytosol] + Zinc [periplasm]
   Genes: DSM20543_00017

28. Zinc (Zn+2) transport via ABC system (periplasm), EC 3.6.3.5
   ATP [cytosol] + H2O [cytosol] + Zinc [periplasm] => ADP [cytosol] + H+ [cytosol] + Phosphate [cytosol] + Zinc [cytosol]
   Genes: DSM20543_03768 and DSM20543_03769 and DSM20543_03770

Genes: DSM20543_00017, DSM20543_02765, DSM20543_00812, DSM20543_02148, DSM20543_00340, DSM20543_01885, DSM20543_01657, DSM20543_01658, DSM20543_01659, DSM20543_02414, DSM20543_04101, DSM20543_01598, DSM20543_03006, DSM20543_03008, DSM20543_03523, DSM20543_03768, DSM20543_03769, DSM20543_03770, DSM20543_02730